TCA cycle II (plants and fungi) in Faecalibacterium prausnitzii
Subsystem of Generated by homology with MetaCyc database (JunGeng/Microbiota-D3), a genome-scale metabolic model of Faecalibacterium prausnitzii. It holds 3 reactions and 3 genes.

1. fumarase;fumarate hydratase;fumarase C;fumarase A;fumarase B (FUMHYDR-RXN), EC 4.2.1.2
   (S)-malate <-> fumarate + H2O  (system)
   Genes: WP_005936462.1

2. citrate synthase (CITSYN-RXN), EC 2.3.3.16, 2.3.3.1
   acetyl-CoA + oxaloacetate + H2O -> citrate + CoA + H+  (system)
   Genes: WP_005931146.1

3. succinate dehydrogenase (quinone) (RXN-14971), EC 1.3.5.1
   ETR-Quinones + succinate -> ETR-Quinols + fumarate  (system)
   Genes: WP_005935834.1